# Cardiolipin Biosynthesis CL(10:0/i-14:0/a-17:0/22:0) (PW182907)

Organism: Homo sapiens
Category: Metabolic

## Summary
Cardiolipin (CL) is an important component of the inner mitochondrial membrane where it constitutes about 20% of the total lipid composition. It is essential for the optimal function of numerous enzymes that are involved in mitochondrial energy metabolism (Wikipedia). Cardiolipin biosynthesis occurs mainly in the mitochondria, but there also exists an alternative synthesis route for CDP-diacylglycerol that takes place in the endoplasmic reticulum. This second route may supplement this pathway. All membrane-localized enzymes are coloured dark green in the image. First, dihydroxyacetone phosphate (or glycerone phosphate) from glycolysis is used by the cytosolic enzyme glycerol-3-phosphate dehydrogenase [NAD(+)] to synthesize sn-glycerol 3-phosphate. Second, the mitochondrial outer membrane enzyme glycerol-3-phosphate acyltransferase esterifies an acyl-group to the sn-1 position of sn-glycerol 3-phosphate to form 1-acyl-sn-glycerol 3-phosphate (lysophosphatidic acid or LPA). Third, the enzyme 1-acyl-sn-glycerol-3-phosphate acyltransferase converts LPA into phosphatidic acid (PA or 1,2-diacyl-sn-glycerol 3-phosphate) by esterifying an acyl-group to the sn-2 position of the glycerol backbone. PA is then transferred to the inner mitochondrial membrane to continue cardiolipin synthesis. Fourth, magnesium-dependent phosphatidate cytidylyltransferase catalyzes the conversion of PA into CDP-diacylglycerol. Fifth, CDP-diacylglycerol--glycerol-3-phosphate 3-phosphatidyltransferase synthesizes phosphatidylglycerophosphate (PGP). Sixth, phosphatidylglycerophosphatase and protein-tyrosine phosphatase dephosphorylates PGP to form phosphatidylglycerol (PG). Last, cardiolipin synthase catalyzes the synthesis of cardiolipin by transferring a phosphatidyl group from a second CDP-diacylglycerol to PG. It requires a divalent metal cation cofactor.

## References
PMID 16678169, PMID 21173190, PMID 22409430, PMID 18238778, PMID 16460752